De Novo Triacylglycerol Biosynthesis TG(20:0/18:0/i-18:0) (SMP0033742, PW034644)

Organism: Homo sapiens
Category: Metabolic

Summary:
A triglyceride (TG, triacylglycerol, TAG, or triacylglyceride) is an ester derived from glycerol and three fatty acids. Triglycerides are the main constituents of body fat in humans and other animals, as well as vegetable fat. They are also present in the blood to enable the bidirectional transference of adipose fat and blood glucose from the liver, and are a major component of human skin oils. (Wikipedia) De novo biosynthesis of triglycerides is also known as the phosphatidic acid pathway, and it is mainly associated with the liver and adipose tissue. All membrane-localized enzymes are coloured dark green in the image. First, dihydroxyacetone phosphate (or glycerone phosphate) from glycolysis is used by the cytosolic enzyme glycerol-3-phosphate dehydrogenase [NAD(+)] to synthesize sn-glycerol 3-phosphate. Second, the mitochondrial outer membrane enzyme glycerol-3-phosphate acyltransferase esterifies an acyl-group to the sn-1 position of sn-glycerol 3-phosphate to form 1-acyl-sn-glycerol 3-phosphate (lysophosphatidic acid or LPA). The next three steps are localized to the endoplasmic reticulum membrane. The enzyme 1-acyl-sn-glycerol-3-phosphate acyltransferase converts LPA into phosphatidic acid (1,2-diacyl-sn-glycerol 3-phosphate) by esterifying an acyl-group to the sn-2 position of the glycerol backbone. Next, magnesium-dependent phosphatidate phosphatase catalyzes the conversion of phosphatidic acid into diacylglycerol. Last, the enzyme diacylglycerol O-acyltransferase synthesizes triacylglycerol from diacylglycerol and a fatty acyl-CoA.

Steps:
1. NADH + Dihydroxyacetone phosphate + Hydrogen Ion => NAD + Glycerol 3-phosphate; enzyme: Glycerol-3-phosphate dehydrogenase [NAD(+)], cytoplasmic (GPD1)
2. Eicosanoyl-CoA + Glycerol 3-phosphate => Coenzyme A + LPA(20:0/0:0); enzyme: Glycerol-3-phosphate acyltransferase 1, mitochondrial (GPAM)
3. LPA(20:0/0:0) + Stearoyl-CoA => Coenzyme A + PA(20:0/18:0); enzyme: 1-acyl-sn-glycerol-3-phosphate acyltransferase alpha (AGPAT1)
4. Water + PA(20:0/18:0) => DG(20:0/18:0/0:0) + Phosphate; enzyme: Phosphatidate phosphatase LPIN1 (LPIN1)
5. DG(20:0/18:0/0:0) + Isooctadecanoyl-CoA => Coenzyme A + TG(20:0/18:0/i-18:0); enzyme: Diacylglycerol O-acyltransferase 1 (DGAT1)

Linked pathways:
Glycolysis via Dihydroxyacetone phosphate

Proteins:
Glycerol-3-phosphate acyltransferase 1, mitochondrial (GPAM, Q9HCL2); Glycerol-3-phosphate dehydrogenase [NAD(+)], cytoplasmic (GPD1, P21695); 1-acyl-sn-glycerol-3-phosphate acyltransferase alpha (AGPAT1, Q99943); Diacylglycerol O-acyltransferase 1 (DGAT1, O75907); Phosphatidate phosphatase LPIN1 (LPIN1, Q14693)

Metabolites:
Coenzyme A; DG(20:0/18:0/0:0); Dihydroxyacetone phosphate; Eicosanoyl-CoA; Glycerol 3-phosphate; Hydrogen Ion; Isooctadecanoyl-CoA; LPA(20:0/0:0); NAD; NADH; PA(20:0/18:0); Phosphate; Stearoyl-CoA; TG(20:0/18:0/i-18:0); Water

References:
PMID 18238778, PMID 21873652, PMID 16214399, PMID 8944226, PMID 24549054, PMID 7772607, PMID 14702039, PMID 17974005